One subsystem of AGORA 1.03 Capnocytophaga sputigena ATCC 33612, a genome-scale metabolic model of Capnocytophaga sputigena ATCC 33612: 8 reactions and 11 genes.

- L-alanine + Water + Nicotinamide adenine dinucleotide ⇌ proton + Nicotinamide adenine dinucleotide - reduced + Ammonium + pyruvate in the cytosol. Alanine dehydrogenase (EC 1.4.1.1), encoded by g.2243.peg.2592.
- L-alanine ⇌ D-alanine in the cytosol. Alanine Racemase (EC 5.1.1.1), encoded by 553177.6.peg.549.
- 2 D-alanine + ATP → ADP + D-Alanyl-D-alanine + proton + hydrogenphosphate in the cytosol. D-alanine--D-alanine ligase (EC 6.3.2.4), encoded by unknown gene.
- N-acetyl-L-aspartate(2-) + Water → acetate + L-aspartate(1-) in the cytosol. N-Acetyl-L-Aspartate Amidohydrolase (EC 3.5.1.14, 3.5.1.15), encoded by g.2243.peg.2564.
- L-aspartate(1-) + ATP + Ammonium → AMP + L-asparagine + proton + Diphosphate in the cytosol. asparagine synthetase (EC 6.3.1.1, 6.3.5.4), encoded by 553177.6.peg.2377.
- L-asparagine + Water → L-aspartate(1-) + Ammonium in the cytosol. L-Asparagine Amidohydrolase / Cyanoamino Acid Metabolism / Nitrogen Metabolism Ec:3.5.1.1 Ec:3.5.1.38, encoded by 553177.6.peg.2338 or 553177.6.peg.2586.
- L-aspartate(1-) → Fumarate + Ammonium in the cytosol. L-aspartase (EC 4.3.1.1), encoded by 553177.6.peg.1533 or 553177.6.peg.1534 or 553177.6.peg.1834.
- 2-Oxoglutarate + L-aspartate(1-) ⇌ L-glutamate(1-) + Oxaloacetate in the cytosol. Aspartate Transaminase (EC 2.6.1.1), encoded by 553177.6.peg.2305 or 553177.6.peg.981.

Genes: g.2243.peg.2592, 553177.6.peg.549, 553177.6.peg.2377, 553177.6.peg.1533, 553177.6.peg.1534, 553177.6.peg.1834, 553177.6.peg.2305, 553177.6.peg.981, g.2243.peg.2564, 553177.6.peg.2338, 553177.6.peg.2586

Subsystem: Alanine and aspartate metabolism